# Biosynthesis of cofactors - Xanthomonas euvesicatoria pv. citrumelo F1 (part 2 of 2)
KEGG pathway xax01240
Organism: Xanthomonas euvesicatoria pv. citrumelo F1 (Prokaryotes > Bacteria > other Gammaproteobacteria > Xanthomonas)
Genes are placed on KEGG's reference pathway by orthology. The organism may not use every step.

Pimeloyl-ACP biosynthesis, BioC-BioH pathway, malonyl-ACP => pimeloyl-ACP (module M00572, partly present)
2. Malonyl-[acp] methyl ester => 3-Ketoglutaryl-[acp] methyl ester. Malonyl-[acp] methyl ester + Malonyl-[acyl-carrier protein] <=> 3-Ketoglutaryl-[acp] methyl ester + CO2 + Acyl-carrier protein (R10115, EC 2.3.1.179, 2.3.1.41). Catalysed by 3-oxoacyl-[acyl-carrier-protein] synthase I: fabF (XACM_1094), fabB (XACM_3519), fabF (XACM_3954).
3. 3-Ketoglutaryl-[acp] methyl ester => 3-Hydroxyglutaryl-[acp] methyl ester. 3-Ketoglutaryl-[acp] methyl ester + NADPH + H+ <=> 3-Hydroxyglutaryl-[acp] methyl ester + NADP+ (R10116, EC 1.1.1.100). Catalysed by 3-oxoacyl-[acyl-carrier protein] reductase: XACM_0057, XACM_0373, fabG (XACM_1092), fabG (XACM_3959).
4. 3-Hydroxyglutaryl-[acp] methyl ester => Enoylglutaryl-[acp] methyl ester. 3-Hydroxyglutaryl-[acp] methyl ester <=> Enoylglutaryl-[acp] methyl ester + H2O (R10117, EC 4.2.1.59). Catalysed by 3-hydroxyacyl-[acyl-carrier-protein] dehydratase: fabZ (XACM_1399).
5. Enoylglutaryl-[acp] methyl ester => Glutaryl-[acp] methyl ester. Reaction R10118. No gene is listed for this step.
6. Glutaryl-[acp] methyl ester => 3-Ketopimeloyl-[acp] methyl ester. Glutaryl-[acp] methyl ester + Malonyl-[acyl-carrier protein] <=> 3-Ketopimeloyl-[acp] methyl ester + CO2 + Acyl-carrier protein (R10119, EC 2.3.1.179, 2.3.1.41). Catalysed by 3-oxoacyl-[acyl-carrier-protein] synthase I: fabF, fabB.
7. 3-Ketopimeloyl-[acp] methyl ester => 3-Hydroxypimeloyl-[acp] methyl ester. 3-Ketopimeloyl-[acp] methyl ester + NADPH + H+ <=> 3-Hydroxypimeloyl-[acp] methyl ester + NADP+ (R10120, EC 1.1.1.100). Catalysed by 3-oxoacyl-[acyl-carrier protein] reductase: XACM_0057, XACM_0373, fabG.
8. 3-Hydroxypimeloyl-[acp] methyl ester => Enoylpimeloyl-[acp] methyl ester. 3-Hydroxypimeloyl-[acp] methyl ester <=> Enoylpimeloyl-[acp] methyl ester + H2O (R10121, EC 4.2.1.59). Catalysed by 3-hydroxyacyl-[acyl-carrier-protein] dehydratase: fabZ.
9. Enoylpimeloyl-[acp] methyl ester => Pimeloyl-[acyl-carrier protein] methyl ester. Reaction R10122. No gene is listed for this step.
10. Pimeloyl-[acyl-carrier protein] methyl ester => Pimeloyl-[acyl-carrier protein]. Pimeloyl-[acyl-carrier protein] methyl ester + H2O <=> Pimeloyl-[acyl-carrier protein] + Methanol (R09725, EC 3.1.1.85). Catalysed by pimeloyl-[acyl-carrier protein] methyl ester esterase: bioH (XACM_0374).

Ubiquinone biosynthesis, prokaryotes, chorismate (+ polyprenyl-PP) => ubiquinol (module M00117, partly present)
1. Chorismate <=> 4-Hydroxybenzoate. 4-Hydroxybenzoate + Pyruvate <=> Chorismate (R01302, EC 4.1.3.40). Catalysed by chorismate lyase / 3-hydroxybenzoate synthase: XACM_3971.
2. 4-Hydroxybenzoate + all-trans-Polyprenyl diphosphate => 4-Hydroxy-3-polyprenylbenzoate. all-trans-Polyprenyl diphosphate + 4-Hydroxybenzoate <=> 4-Hydroxy-3-polyprenylbenzoate + Diphosphate (R05000, EC 2.5.1.39). Catalysed by 4-hydroxybenzoate polyprenyltransferase: ubiA (XACM_0379).
3. 4-Hydroxy-3-polyprenylbenzoate => 2-Polyprenylphenol. Reaction R04985. No gene is listed for this step.
4. 2-Polyprenylphenol => 2-Polyprenyl-6-hydroxyphenol. Reaction R08768. No gene is listed for this step.
5. 2-Polyprenyl-6-hydroxyphenol => 2-Polyprenyl-6-methoxyphenol. 2-Polyprenyl-6-hydroxyphenol + S-Adenosyl-L-methionine <=> 2-Polyprenyl-6-methoxyphenol + S-Adenosyl-L-homocysteine (R08769, EC 2.1.1.222). Catalysed by 2-polyprenyl-6-hydroxyphenyl methylase / 3-demethylubiquinone-9 3-methyltransferase: ubiG (XACM_2381).
6. 2-Polyprenyl-6-methoxyphenol => 2-Methoxy-6-all-trans-polyprenyl-1,4-benzoquinol. 2-Polyprenyl-6-methoxyphenol + Oxygen <=> 2-Methoxy-6-all-trans-polyprenyl-1,4-benzoquinol + H2O (R12658, EC 1.14.13.-). Catalysed by 2-octaprenyl-6-methoxyphenol hydroxylase: ubiH (XACM_0852).
7. 2-Methoxy-6-all-trans-polyprenyl-1,4-benzoquinol => 5-Methoxy-2-methyl-3-(all-trans-polyprenyl)benzene-1,4-diol. S-Adenosyl-L-methionine + 2-Methoxy-6-all-trans-polyprenyl-1,4-benzoquinol <=> S-Adenosyl-L-homocysteine + 5-Methoxy-2-methyl-3-(all-trans-polyprenyl)benzene-1,4-diol (R09737, EC 2.1.1.201). Catalysed by demethylmenaquinone methyltransferase / 2-methoxy-6-polyprenyl-1,4-benzoquinol methylase: ubiE (XACM_0645).
8. 5-Methoxy-2-methyl-3-(all-trans-polyprenyl)benzene-1,4-diol => 3-Demethylubiquinol. 5-Methoxy-2-methyl-3-(all-trans-polyprenyl)benzene-1,4-diol + Reduced acceptor + Oxygen <=> 3-Demethylubiquinol + Acceptor + H2O (R12067, EC 1.14.99.60). Catalysed by 3-demethoxyubiquinol 3-hydroxylase: ubif (XACM_0853); 3-demethoxyubiquinol 3-hydroxylase: XACM_0479.
9. 3-Demethylubiquinol => Ubiquinol. S-Adenosyl-L-methionine + 3-Demethylubiquinol <=> S-Adenosyl-L-homocysteine + Ubiquinol (R12657, EC 2.1.1.64). Catalysed by 2-polyprenyl-6-hydroxyphenyl methylase / 3-demethylubiquinone-9 3-methyltransferase: ubiG.

NAD biosynthesis, tryptophan => quinolinate => NAD (module M00912, partly present)
1. L-Tryptophan => L-Formylkynurenine. L-Tryptophan + Oxygen <=> L-Formylkynurenine (R00678, EC 1.13.11.11). Catalysed by tryptophan 2,3-dioxygenase: XACM_0441, XACM_1283.
2. L-Formylkynurenine => L-Kynurenine. Reaction R01959. No gene is listed for this step.
3. L-Kynurenine => 3-Hydroxy-L-kynurenine. L-Kynurenine + Oxygen + NADPH + H+ <=> 3-Hydroxy-L-kynurenine + NADP+ + H2O (R01960, EC 1.14.13.9). Catalysed by kynurenine 3-monooxygenase: XACM_1572.
4. 3-Hydroxy-L-kynurenine => 3-Hydroxyanthranilate. 3-Hydroxy-L-kynurenine + H2O <=> 3-Hydroxyanthranilate + L-Alanine (R02668, EC 3.7.1.3). Catalysed by kynureninase: XACM_1573.
5. 3-Hydroxyanthranilate => 2-Amino-3-carboxymuconate semialdehyde. 3-Hydroxyanthranilate + Oxygen <=> 2-Amino-3-carboxymuconate semialdehyde (R02665, EC 1.13.11.6). Catalysed by 3-hydroxyanthranilate 3,4-dioxygenase: XACM_1575.
6. 2-Amino-3-carboxymuconate semialdehyde => Quinolinate. Quinolinate + H2O <=> 2-Amino-3-carboxymuconate semialdehyde (R04293). Non-enzymatic.
7. Quinolinate => Nicotinate D-ribonucleotide. Nicotinate D-ribonucleotide + Diphosphate + CO2 <=> Quinolinate + 5-Phospho-alpha-D-ribose 1-diphosphate (R03348, EC 2.4.2.19). Catalysed by nicotinate-nucleotide pyrophosphorylase (carboxylating): nadC (XACM_2620).
8. Nicotinate D-ribonucleotide => Deamino-NAD+. ATP + Nicotinate D-ribonucleotide <=> Diphosphate + Deamino-NAD+ (R03005, EC 2.7.7.18). Catalysed by nicotinate-nucleotide adenylyltransferase: nadD (XACM_2719).
9. Deamino-NAD+ => NAD+. ATP + Deamino-NAD+ + L-Glutamine + H2O <=> AMP + Diphosphate + NAD+ + L-Glutamate (R00257, EC 6.3.5.1). Catalysed by NAD+ synthase (glutamine-hydrolysing): nadE (XACM_3130).

De novo pyrimidine biosynthesis, glutamine (+ PRPP) => UMP (module M00051, partly present)
1. L-Glutamine => Carbamoyl phosphate. 2 ATP + L-Glutamine + HCO3- + H2O <=> 2 ADP + Orthophosphate + L-Glutamate + Carbamoyl phosphate (R00575, EC 6.3.5.5). Catalysed by carbamoyl-phosphate synthase large subunit: carB (XACM_1890); carbamoyl-phosphate synthase small subunit: carA (XACM_1888).
2. Carbamoyl phosphate => N-Carbamoyl-L-aspartate. Carbamoyl phosphate + L-Aspartate <=> Orthophosphate + N-Carbamoyl-L-aspartate (R01397, EC 2.1.3.2). Catalysed by aspartate carbamoyltransferase catalytic subunit: pyrB (XACM_2848).
3. N-Carbamoyl-L-aspartate => (S)-Dihydroorotate. (S)-Dihydroorotate + H2O <=> N-Carbamoyl-L-aspartate (R01993, EC 3.5.2.3). Catalysed by dihydroorotase: pyrC (XACM_2368).
4. (S)-Dihydroorotate => Orotate. (S)-Dihydroorotate + Quinone <=> Orotate + Hydroquinone (R01868, EC 1.3.5.2). Catalysed by dihydroorotate dehydrogenase: pyrD (XACM_1828).
5. Orotate + 5-Phospho-alpha-D-ribose 1-diphosphate => Orotidine 5'-phosphate. Orotidine 5'-phosphate + Diphosphate <=> Orotate + 5-Phospho-alpha-D-ribose 1-diphosphate (R01870, EC 2.4.2.10). Catalysed by orotate phosphoribosyltransferase: pyrE (XACM_3797).
6. Orotidine 5'-phosphate => UMP. Orotidine 5'-phosphate <=> UMP + CO2 (R00965, EC 4.1.1.23). Catalysed by orotidine-5'-phosphate decarboxylase: pyrF (XACM_4147).

Thiamine biosynthesis, prokaryotes, AIR (+ DXP/tyrosine) => TMP/TPP (module M00127, partly present)
1. Sulfur-carrier protein => Adenylyl-[sulfur-carrier protein]. Reaction R07459. No gene is listed for this step.
2. Adenylyl-[sulfur-carrier protein] => Thiocarboxy-[sulfur-carrier protein]. Reaction R07461. No gene is listed for this step.
3. New starting compound: L-Tyrosine => Iminoglycine. Reaction R10246. No gene is listed for this step.
4. 1-Deoxy-D-xylulose 5-phosphate + Iminoglycine + Thiocarboxy-[sulfur-carrier protein] => 2-[(2R,5Z)-2-Carboxy-4-methylthiazol-5(2H)-ylidene]ethyl phosphate. 1-Deoxy-D-xylulose 5-phosphate + Iminoglycine + Thiocarboxy-[sulfur-carrier protein] <=> 2-[(2R,5Z)-2-Carboxy-4-methylthiazol-5(2H)-ylidene]ethyl phosphate + Sulfur-carrier protein + 2 H2O (R10247, EC 2.8.1.10). Catalysed by thiazole synthase: thiG (XACM_3196).
5. 2-[(2R,5Z)-2-Carboxy-4-methylthiazol-5(2H)-ylidene]ethyl phosphate => 2-(2-Carboxy-4-methylthiazol-5-yl)ethyl phosphate. Reaction R09977. No gene is listed for this step.
6. New starting compound: Aminoimidazole ribotide => 4-Amino-2-methyl-5-(phosphooxymethyl)pyrimidine. Aminoimidazole ribotide + S-Adenosyl-L-methionine <=> 4-Amino-2-methyl-5-(phosphooxymethyl)pyrimidine + 5'-Deoxyadenosine + L-Methionine + Formate + CO (R03472, EC 4.1.99.17). Catalysed by phosphomethylpyrimidine synthase: thiC (XACM_3338).
7. 4-Amino-2-methyl-5-(phosphooxymethyl)pyrimidine => 4-Amino-5-hydroxymethyl-2-methylpyrimidine diphosphate. ATP + 4-Amino-2-methyl-5-(phosphooxymethyl)pyrimidine <=> ADP + 4-Amino-5-hydroxymethyl-2-methylpyrimidine diphosphate (R04509, EC 2.7.4.7). Catalysed by hydroxymethylpyrimidine/phosphomethylpyrimidine kinase: thiD (XACM_1775).
8. 4-Amino-5-hydroxymethyl-2-methylpyrimidine diphosphate + 2-(2-Carboxy-4-methylthiazol-5-yl)ethyl phosphate => Thiamin monophosphate. 4-Amino-5-hydroxymethyl-2-methylpyrimidine diphosphate + 2-(2-Carboxy-4-methylthiazol-5-yl)ethyl phosphate <=> Thiamin monophosphate + Diphosphate + CO2 (R10712, EC 2.5.1.3). Catalysed by thiamine-phosphate pyrophosphorylase: thiE (XACM_3303).
9. Thiamin monophosphate => Thiamin diphosphate. ATP + Thiamin monophosphate <=> ADP + Thiamin diphosphate (R00617, EC 2.7.4.16). Catalysed by thiamine-monophosphate kinase: thiL (XACM_0748).

Pyridoxal phosphate biosynthesis, erythrose-4P => pyridoxal-P (module M00124, partly present)
1. D-Erythrose 4-phosphate <=> 4-Phospho-D-erythronate. Reaction R01825. No gene is listed for this step.
2. 4-Phospho-D-erythronate <=> 2-Oxo-3-hydroxy-4-phosphobutanoate. Reaction R04210. No gene is listed for this step.
3. 2-Oxo-3-hydroxy-4-phosphobutanoate <=> O-Phospho-4-hydroxy-L-threonine. O-Phospho-4-hydroxy-L-threonine + 2-Oxoglutarate <=> 2-Oxo-3-hydroxy-4-phosphobutanoate + L-Glutamate (R05085, EC 2.6.1.52). Catalysed by phosphoserine aminotransferase: serC (XACM_1618).
4. O-Phospho-4-hydroxy-L-threonine => 2-Amino-3-oxo-4-phosphonooxybutyrate. O-Phospho-4-hydroxy-L-threonine + NAD+ <=> 2-Amino-3-oxo-4-phosphonooxybutyrate + NADH + H+ (R05681, EC 1.1.1.262). Catalysed by 4-hydroxythreonine-4-phosphate dehydrogenase: pdxA (XACM_0846).
5. 2-Amino-3-oxo-4-phosphonooxybutyrate => 3-Amino-2-oxopropyl phosphate. 2-Amino-3-oxo-4-phosphonooxybutyrate <=> 3-Amino-2-oxopropyl phosphate + CO2 (R07406, EC 1.1.1.262). Catalysed by 4-hydroxythreonine-4-phosphate dehydrogenase: pdxA.
6. 3-Amino-2-oxopropyl phosphate => Pyridoxine phosphate. 3-Amino-2-oxopropyl phosphate + 1-Deoxy-D-xylulose 5-phosphate <=> Pyridoxine phosphate + Orthophosphate + 2 H2O (R05838, EC 2.6.99.2). Catalysed by pyridoxine 5-phosphate synthase: pdxJ (XACM_0014).
7. Pyridoxine phosphate => Pyridoxal phosphate. Pyridoxine phosphate + Oxygen <=> Hydrogen peroxide + Pyridoxal phosphate (R00278, EC 1.4.3.5). Catalysed by pyridoxamine 5'-phosphate oxidase: pdxH (XACM_2944).

C1-unit interconversion, prokaryotes (module M00140, partly present)
1. Tetrahydrofolate => 5,10-Methylenetetrahydrofolate. 5,10-Methylenetetrahydrofolate + Glycine + H2O <=> Tetrahydrofolate + L-Serine (R00945, EC 2.1.2.1). Catalysed by glycine hydroxymethyltransferase: glyA (XACM_0738).
2. 5,10-Methylenetetrahydrofolate <=> 5,10-Methenyltetrahydrofolate. 5,10-Methylenetetrahydrofolate + NADP+ <=> 5,10-Methenyltetrahydrofolate + NADPH (R01220, EC 1.5.1.5). Catalysed by methylenetetrahydrofolate dehydrogenase (NADP+) / methenyltetrahydrofolate cyclohydrolase: folD (XACM_2297).
3. 5,10-Methenyltetrahydrofolate <=> 10-Formyltetrahydrofolate. 5,10-Methenyltetrahydrofolate + H2O <=> 10-Formyltetrahydrofolate + H+ (R01655, EC 3.5.4.9). Catalysed by methylenetetrahydrofolate dehydrogenase (NADP+) / methenyltetrahydrofolate cyclohydrolase: folD.
4. 10-Formyltetrahydrofolate => Tetrahydrofolate. Reaction R00943. No gene is listed for this step.

Further reactions
- 1,4-Dihydroxy-2-naphthoyl-CoA => 1,4-Dihydroxy-2-naphthoate. 1,4-Dihydroxy-2-naphthoyl-CoA + H2O <=> 1,4-Dihydroxy-2-naphthoate + CoA (R07262, EC 3.1.2.28). Catalysed by 1,4-dihydroxy-2-naphthoyl-CoA hydrolase: XACM_0181.
- Demethylmenaquinol => Menaquinol. Demethylmenaquinol + S-Adenosyl-L-methionine <=> Menaquinol + S-Adenosyl-L-homocysteine (R09736, EC 2.1.1.163). Catalysed by demethylmenaquinone methyltransferase / 2-methoxy-6-polyprenyl-1,4-benzoquinol methylase: ubiE.
- Coproporphyrin III => Fe-coproporphyrin III. Fe-coproporphyrin III + 2 H+ <=> Coproporphyrin III + Fe2+ (R11329, EC 4.99.1.9). Catalysed by protoporphyrin/coproporphyrin ferrochelatase: hemH.
- D-Glucose 1-phosphate => UDP-glucose. UTP + D-Glucose 1-phosphate <=> Diphosphate + UDP-glucose (R00289, EC 2.7.7.9). Catalysed by UTP--glucose-1-phosphate uridylyltransferase: galU (XACM_2300).
- UDP-glucose => UDP-glucuronate. UDP-glucose + H2O + 2 NAD+ <=> UDP-glucuronate + 2 NADH + 2 H+ (R00286, EC 1.1.1.22). Catalysed by UDPglucose 6-dehydrogenase: ugd (XACM_1522), ugd2 (XACM_3476).
- L-Gulonate => L-Gulono-1,4-lactone. L-Gulono-1,4-lactone + H2O <=> L-Gulonate (R02933, EC 3.1.1.17). Catalysed by gluconolactonase: gnl (XACM_0537), gnl (XACM_4121).
- Thiamin monophosphate => Thiamine. Thiamin monophosphate + H2O <=> Thiamine + Orthophosphate (R02135, EC 3.1.3.1). Catalysed by alkaline phosphatase: phoA.
- 3-Aminopropanal => beta-Alanine. 3-Aminopropanal + NAD+ + H2O <=> beta-Alanine + NADH + H+ (R00904, EC 1.2.1.3). Catalysed by aldehyde dehydrogenase (NAD+): XACM_0863, alkH (XACM_4113).
- 8-Amino-7-(carboxyamino)nonanoate => Dethiobiotin. 8-Amino-7-(carboxyamino)nonanoate + ATP <=> Dethiobiotin + ADP + Orthophosphate (R12934, EC 6.3.3.3). Catalysed by dethiobiotin synthetase: bioD.
- Phylloquinone => Phylloquinol. Phylloquinone + NADH + H+ <=> Phylloquinol + NAD+ (R03816, EC 1.6.5.2). Catalysed by NAD(P)H dehydrogenase (quinone): XACM_0061; NAD(P)H dehydrogenase (quinone): wrbA (XACM_0915), XACM_3605; NAD(P)H dehydrogenase (quinone): XACM_0326.
- Heme => Heme O. Heme + H2O + trans,trans-Farnesyl diphosphate <=> Heme O + Diphosphate (R07411, EC 2.5.1.141). Catalysed by heme o synthase: ctaB (XACM_3773).
- Heme O => Heme A. Heme O + H2O + 2 Acceptor <=> Heme A + 2 Reduced acceptor (R07412, EC 1.17.99.9). Catalysed by heme a synthase: XACM_3774.
- GTP => 7,8-Dihydroneopterin 3'-triphosphate. GTP + H2O <=> 7,8-Dihydroneopterin 3'-triphosphate + Formate (R00424, EC 3.5.4.16). Catalysed by GTP cyclohydrolase IA: folE; GTP cyclohydrolase IB: XACM_1805.
- 7,8-Dihydroneopterin 3'-triphosphate => 6-Pyruvoyltetrahydropterin. 7,8-Dihydroneopterin 3'-triphosphate <=> 6-Pyruvoyltetrahydropterin + Triphosphate (R04286, EC 4.2.3.12). Catalysed by 6-pyruvoyltetrahydropterin/6-carboxytetrahydropterin synthase: ptps (XACM_3511).
- 4-Methyl-5-(2-phosphooxyethyl)thiazole + 4-Amino-5-hydroxymethyl-2-methylpyrimidine diphosphate => Thiamin monophosphate. 4-Amino-5-hydroxymethyl-2-methylpyrimidine diphosphate + 4-Methyl-5-(2-phosphooxyethyl)thiazole <=> Diphosphate + Thiamin monophosphate (R03223, EC 2.5.1.3). Catalysed by thiamine-phosphate pyrophosphorylase: thiE.
- Menaquinone => Menaquinol. Menaquinone + H+ + NADH <=> Menaquinol + NAD+ (R02964, EC 1.6.5.2). Catalysed by NAD(P)H dehydrogenase (quinone): XACM_0061; NAD(P)H dehydrogenase (quinone): wrbA, XACM_3605; NAD(P)H dehydrogenase (quinone): XACM_0326.
- NAD+ => NADP+. ATP + NAD+ <=> ADP + NADP+ (R00104, EC 2.7.1.23). Catalysed by NAD+ kinase: ppnK (XACM_1565).
- Dihydrofolate <=> Folate. Dihydrofolate + NAD+ <=> Folate + NADH + H+ (R02235, EC 1.5.1.3). Catalysed by dihydrofolate reductase: folA.
- Folate => Tetrahydrofolate. Tetrahydrofolate + 2 NAD+ <=> Folate + 2 NADH + 2 H+ (R00937, EC 1.5.1.3). Catalysed by dihydrofolate reductase: folA.
- Tetrahydrofolate <=> THF-L-glutamate. ATP + Tetrahydrofolate + L-Glutamate <=> ADP + Orthophosphate + THF-L-glutamate (R00942, EC 6.3.2.17). Catalysed by dihydrofolate synthase / folylpolyglutamate synthase: folC.
- Folate => Tetrahydrofolate. Tetrahydrofolate + 2 NADP+ <=> Folate + 2 NADPH + 2 H+ (R00940, EC 1.5.1.3). Catalysed by dihydrofolate reductase: folA.
- Dihydrofolate <=> Folate. Dihydrofolate + NADP+ <=> Folate + NADPH + H+ (R02236, EC 1.5.1.3). Catalysed by dihydrofolate reductase: folA.
- UDP-glucuronate <=> UDP-D-galacturonate (R01385, EC 5.1.3.6). Catalysed by UDP-glucuronate 4-epimerase: wbnF (XACM_3802).
- 4-Amino-5-hydroxymethyl-2-methylpyrimidine => 4-Amino-2-methyl-5-(phosphooxymethyl)pyrimidine. ATP + 4-Amino-5-hydroxymethyl-2-methylpyrimidine <=> ADP + 4-Amino-2-methyl-5-(phosphooxymethyl)pyrimidine (R03471, EC 2.7.1.49). Catalysed by hydroxymethylpyrimidine/phosphomethylpyrimidine kinase: thiD.
- Enzyme N6-(dihydrolipoyl)lysine <=> Enzyme N6-(lipoyl)lysine. Enzyme N6-(dihydrolipoyl)lysine + NAD+ <=> Enzyme N6-(lipoyl)lysine + NADH + H+ (R07618, EC 1.8.1.4). Catalysed by dihydrolipoyl dehydrogenase: ldp (XACM_1504), lpdA (XACM_3554).
- Pyridoxal <=> Pyridoxal phosphate. ATP + Pyridoxal <=> ADP + Pyridoxal phosphate (R00174, EC 2.7.1.35). Catalysed by pyridoxine kinase: pdxY (XACM_1494).
- L-Methionine => S-Adenosyl-L-methionine. Orthophosphate + Diphosphate + S-Adenosyl-L-methionine <=> ATP + L-Methionine + H2O (R00177, EC 2.5.1.6). Catalysed by S-adenosylmethionine synthetase: metK (XACM_0809).
- Nicotinate => Nicotinate D-ribonucleotide. Nicotinate D-ribonucleotide + Diphosphate + ADP + Orthophosphate <=> Nicotinate + 5-Phospho-alpha-D-ribose 1-diphosphate + ATP + H2O + H+ (R01724, EC 6.3.4.21). Catalysed by nicotinate phosphoribosyltransferase: pncB (XACM_3414).
- Cob(I)alamin => Cobamide coenzyme. ATP + Cob(I)alamin <=> Triphosphate + Cobamide coenzyme (R01492, EC 2.5.1.17). Catalysed by cob(I)alamin adenosyltransferase: XACM_0850; cob(I)alamin adenosyltransferase: cobA.
- Biopterin => Tetrahydrobiopterin. Tetrahydrobiopterin + 2 NADP+ <=> Biopterin + 2 NADPH + 2 H+ (R01812, EC 1.5.1.33). Catalysed by pteridine reductase: ptr1 (XACM_0692).
- Pyridoxine <=> Pyridoxine phosphate. ATP + Pyridoxine <=> ADP + Pyridoxine phosphate (R01909, EC 2.7.1.35). Catalysed by pyridoxine kinase: pdxY.
- 3-(4-Hydroxyphenyl)pyruvate => Homogentisate. 3-(4-Hydroxyphenyl)pyruvate + Oxygen <=> Homogentisate + CO2 (R02521, EC 1.13.11.27). Catalysed by 4-hydroxyphenylpyruvate dioxygenase: XACM_0445.
- Biopterin => 7,8-Dihydrobiopterin. 7,8-Dihydrobiopterin + NADP+ <=> Biopterin + NADPH + H+ (R12644, EC 1.5.1.33). Catalysed by pteridine reductase: ptr1.
- 7,8-Dihydrobiopterin => Tetrahydrobiopterin. Tetrahydrobiopterin + NADP+ <=> 7,8-Dihydrobiopterin + NADPH + H+ (R11765, EC 1.5.1.3, 1.5.1.33). Catalysed by dihydrofolate reductase: folA; pteridine reductase: ptr1.
- THF-polyglutamate <=> THF-polyglutamate. ATP + THF-polyglutamate(n) + L-Glutamate <=> ADP + Orthophosphate + THF-polyglutamate(n+1) (R04241, EC 6.3.2.17). Catalysed by dihydrofolate synthase / folylpolyglutamate synthase: folC.

Modules complete in this genome
- Riboflavin biosynthesis, plants and bacteria, GTP => riboflavin/FMN/FAD (M00125)
- Tetrahydrofolate biosynthesis, GTP => THF (M00126)
- Adenine ribonucleotide biosynthesis, IMP => ADP,ATP (M00049)
- Pyrimidine ribonucleotide biosynthesis, UMP => UDP/UTP,CDP/CTP (M00052)
- Glutathione biosynthesis, glutamate => glutathione (M00118)
- Pantothenate biosynthesis, valine/L-aspartate => pantothenate (M00119)
- Coenzyme A biosynthesis, pantothenate => CoA (M00120)
- Heme biosynthesis, plants and bacteria, glutamate => heme (M00121)
- Cobalamin biosynthesis, cobyrinate a,c-diamide => cobalamin (M00122)
- Biotin biosynthesis, pimeloyl-ACP/CoA => biotin (M00123)
- Siroheme biosynthesis, glutamyl-tRNA => siroheme (M00846)
- Lipoic acid biosynthesis, plants and bacteria, octanoyl-ACP => dihydrolipoyl-E2/H (M00881)
- Molybdenum cofactor biosynthesis, GTP => molybdenum cofactor (M00880)
